Aminobenzoate degradation in Neosartorya fumigata (strain ATCC MYA-4609 / Af293 / CBS 101355 / FGSC A1100)
Subsystem of Path2Models BMID000000141325, a genome-scale metabolic model of Neosartorya fumigata (strain ATCC MYA-4609 / Af293 / CBS 101355 / FGSC A1100). It holds 3 reactions and 13 genes.
The model assigns no subsystems; reactions are grouped by the KEGG pathway of their KEGG reaction, so a group may be only a fragment of its pathway. Arrows are two-way because the pipeline did not curate directions.

1. (S)-3-Hydroxybutanoyl-CoA hydro-lyase, EC 4.2.1.-, 4.2.1.116, 4.2.1.17, 4.2.1.55
   H2O + crotonoyl-CoA(4-) ⇌ (S)-3-hydroxybutanoyl-CoA(4-)  (intracellular)
   Genes: echA

2. R06851, EC 1.14.13.-
   H2O + NADP(+) + benzene-1,2,4-triol ⇌ H(+) + hydroquinone + dioxygen + NADPH  (intracellular)
   Genes: AFUA_2G00140 or AFUA_2G15520 or AFUA_4G00590 or AFUA_4G12800 or AFUA_4G13860 or AFUA_5G10180 or AFUA_6G03030 or fqzB or AFUA_7G00270 or AFUA_7G06960 or AFUA_8G06370

3. benzoate,NADPH:oxygen oxidoreductase (4-hydroxylating), EC 1.14.13.12
   H(+) + benzoate + dioxygen + NADPH ⇌ 4-hydroxybenzoate + H2O + NADP(+)  (intracellular)
   Genes: AFUA_2G15230